modelKMX_galactosidase (edkerk/pcSecYeastSpecies): Transport (part 69 of 103)
Organism: an organism or community that the file does not name
21473 reactions and 269 genes.
The model file names no subsystems; reactions are grouped by the subsystem or pathway that their identifiers have in BiGG, VMH, KEGG or MetaCyc, so a group may be only a fragment of its pathway.

reaction | equation | compartment | EC | gene rule | PMID
KLMA 70383 mature LDSV Arf1p Sec3p Sec5p Sec6p Sec8p Sec10p Sec15p Exo70p Exo84p Sec4p Chc1p Clc1p | H2O [cytoplasm] + GTP [cytoplasm] + KLMA 70383 mature[Golgi] [Golgi] → H+ [cytoplasm] + phosphate [cytoplasm] + GDP [cytoplasm] + KLMA_70383_folding [cell envelope] | several | - | - | -
r_1365_23_complex_formation | KLMA_70383_folding [cell envelope] → r 1365 23 complex [cytoplasm] | several | - | - | -
KLMA_70384_Post_translation_PSTA_sec_BIP_NEFS_complex | 14 ATP [cytoplasm] + 14 H2O [cytoplasm] + KLMA 70384 translocate 3 [cytoplasm] → 14 H+ [cytoplasm] + 14 ADP [cytoplasm] + 14 phosphate [cytoplasm] + KLMA_70384 [endoplasmic reticulum] | several | - | - | -
KLMA_70384_Survaliancecplx formation of misfoled protein_Yos9p_Hrd1p_Hrd3p | 8 Ubiquitin for Transfer [cytoplasm] + KLMA_70384_misf_G5 [endoplasmic reticulum] → 8 Ubiquitin [cytoplasm] + KLMA 70384 misf G6 [cytoplasm] | several | - | - | -
KLMA 70384 mature LDSV Arf1p Sec3p Sec5p Sec6p Sec8p Sec10p Sec15p Exo70p Exo84p Sec4p Chc1p Clc1p | H2O [cytoplasm] + GTP [cytoplasm] + KLMA 70384 mature[Golgi] [Golgi] → H+ [cytoplasm] + phosphate [cytoplasm] + GDP [cytoplasm] + KLMA_70384_folding [cell envelope] | several | - | - | -
r_1318_27_complex_formation | KLMA_70384_folding [cell envelope] → r 1318 27 complex [cytoplasm] | several | - | - | -
r_1319_27_fwd_complex_formation | KLMA_70384_folding [cell envelope] → r 1319 27 fwd complex [cytoplasm] | several | - | - | -
r_1319_27_rvs_complex_formation | KLMA_70384_folding [cell envelope] → r 1319 27 rvs complex [cytoplasm] | several | - | - | -
r_1327_27_complex_formation | KLMA_70384_folding [cell envelope] → r 1327 27 complex [cytoplasm] | several | - | - | -
r_1330_27_complex_formation | KLMA_70384_folding [cell envelope] → r 1330 27 complex [cytoplasm] | several | - | - | -
r_1332_22_complex_formation | KLMA_70384_folding [cell envelope] → r 1332 22 complex [cytoplasm] | several | - | - | -
r_1342_27_complex_formation | KLMA_70384_folding [cell envelope] → r 1342 27 complex [cytoplasm] | several | - | - | -
r_1345_21_complex_formation | KLMA_70384_folding [cell envelope] → r 1345 21 complex [cytoplasm] | several | - | - | -
r_1348_2_complex_formation | KLMA_70384_folding [cell envelope] → r 1348 2 complex [cytoplasm] | several | - | - | -
r_1354_28_complex_formation | KLMA_70384_folding [cell envelope] → r 1354 28 complex [cytoplasm] | several | - | - | -
r_1356_26_complex_formation | KLMA_70384_folding [cell envelope] → r 1356 26 complex [cytoplasm] | several | - | - | -
r_1357_29_complex_formation | KLMA_70384_folding [cell envelope] → r 1357 29 complex [cytoplasm] | several | - | - | -
r_1361_28_complex_formation | KLMA_70384_folding [cell envelope] → r 1361 28 complex [cytoplasm] | several | - | - | -
r_1363_29_complex_formation | KLMA_70384_folding [cell envelope] → r 1363 29 complex [cytoplasm] | several | - | - | -
r_1364_27_complex_formation | KLMA_70384_folding [cell envelope] → r 1364 27 complex [cytoplasm] | several | - | - | -
r_1365_31_complex_formation | KLMA_70384_folding [cell envelope] → r 1365 31 complex [cytoplasm] | several | - | - | -
r_1367_29_complex_formation | KLMA_70384_folding [cell envelope] → r 1367 29 complex [cytoplasm] | several | - | - | -
r_1368_27_complex_formation | KLMA_70384_folding [cell envelope] → r 1368 27 complex [cytoplasm] | several | - | - | -
r_1369_28_complex_formation | KLMA_70384_folding [cell envelope] → r 1369 28 complex [cytoplasm] | several | - | - | -
r_1371_28_complex_formation | KLMA_70384_folding [cell envelope] → r 1371 28 complex [cytoplasm] | several | - | - | -
r_1373_28_complex_formation | KLMA_70384_folding [cell envelope] → r 1373 28 complex [cytoplasm] | several | - | - | -
r_1374_27_complex_formation | KLMA_70384_folding [cell envelope] → r 1374 27 complex [cytoplasm] | several | - | - | -
r_1375_28_complex_formation | KLMA_70384_folding [cell envelope] → r 1375 28 complex [cytoplasm] | several | - | - | -
r_1376_27_complex_formation | KLMA_70384_folding [cell envelope] → r 1376 27 complex [cytoplasm] | several | - | - | -
r_1377_29_complex_formation | KLMA_70384_folding [cell envelope] → r 1377 29 complex [cytoplasm] | several | - | - | -
r_1378_29_complex_formation | KLMA_70384_folding [cell envelope] → r 1378 29 complex [cytoplasm] | several | - | - | -
r_1379_28_complex_formation | KLMA_70384_folding [cell envelope] → r 1379 28 complex [cytoplasm] | several | - | - | -
r_1394_10_fwd_complex_formation | KLMA_70384_folding [cell envelope] → r 1394 10 fwd complex [cytoplasm] | several | - | - | -
r_1394_10_rvs_complex_formation | KLMA_70384_folding [cell envelope] → r 1394 10 rvs complex [cytoplasm] | several | - | - | -
r_1401_27_complex_formation | KLMA_70384_folding [cell envelope] → r 1401 27 complex [cytoplasm] | several | - | - | -
r_1402_27_complex_formation | KLMA_70384_folding [cell envelope] → r 1402 27 complex [cytoplasm] | several | - | - | -
r_1403_27_complex_formation | KLMA_70384_folding [cell envelope] → r 1403 27 complex [cytoplasm] | several | - | - | -
r_1559_27_complex_formation | KLMA_70384_folding [cell envelope] → r 1559 27 complex [cytoplasm] | several | - | - | -
r_1560_27_complex_formation | KLMA_70384_folding [cell envelope] → r 1560 27 complex [cytoplasm] | several | - | - | -
Importing KLMA_70424 into vm | KLMA 70424 peptide [cytoplasm] → KLMA_70424_peptide [vacuolar membrane] | several | - | - | -
export KLMA_70424 subunit from vm | KLMA_70424_subunit [vacuolar membrane] → KLMA 70424 subunit [cytoplasm] | several | - | - | -
Importing KLMA_70426 into p | KLMA 70426 peptide [cytoplasm] → KLMA 70426 peptide [peroxisome] | several | - | - | -
export KLMA_70426 subunit from p | KLMA 70426 subunit [peroxisome] → KLMA 70426 subunit [cytoplasm] | several | - | - | -
KLMA_70427 Signal peptidase | H2O [cytoplasm] + KLMA 70427 translocate 3 [cytoplasm] → KLMA_70427 [endoplasmic reticulum] + KLMA_70427_sp [endoplasmic reticulum] | several | - | - | -
KLMA_70427_ERNG_NG_OSTC_complex ER N-glycosylation | 3 Glucose(3)Mannose(9)GlucoseNAc(2)-PP-dolichol [endoplasmic reticulum] + KLMA_70427 [endoplasmic reticulum] → 3 dolichyl phosphate[endoplasmic reticulum] + KLMA_70427_G3M9 [endoplasmic reticulum] | several | - | - | -
KLMA_70427_export sp to cytosol | KLMA_70427_sp [endoplasmic reticulum] → KLMA 70427 sp [cytoplasm] | several | - | - | -
KLMA_70427_M9_Survaliancecplx formation of misfoled protein_Yos9p_Hrd1p_Hrd3p | 8 Ubiquitin for Transfer [cytoplasm] + KLMA_70427_M9_misf_G5 [endoplasmic reticulum] → 8 Ubiquitin [cytoplasm] + KLMA 70427 M9 misf G6 [cytoplasm] | several | - | - | -
KLMA 70427 M9 ERAD sec Dsk2p Rad23p Png1p Uba1p complex | KLMA 70427 M9 misf G6 [cytoplasm] → 6 N-acetyl-alpha-D-glucosamine 1-phosphate [cytoplasm] + 21 D-mannose [endoplasmic reticulum] + KLMA 70427 misfolding [cytoplasm] | several | - | - | -
Importing KLMA_70429 into m | KLMA 70429 peptide [cytoplasm] → KLMA 70429 peptide [mitochondrion] | several | - | - | -
export KLMA_70429 subunit from m | KLMA 70429 subunit [mitochondrion] → KLMA 70429 subunit [cytoplasm] | several | - | - | -
KLMA_70436_Post_translation_PSTA_sec_BIP_NEFS_complex | 18 ATP [cytoplasm] + 18 H2O [cytoplasm] + KLMA 70436 translocate 3 [cytoplasm] → 18 H+ [cytoplasm] + 18 ADP [cytoplasm] + 18 phosphate [cytoplasm] + KLMA_70436 [endoplasmic reticulum] | several | - | - | -
KLMA_70436_Survaliancecplx formation of misfoled protein_Yos9p_Hrd1p_Hrd3p | 8 Ubiquitin for Transfer [cytoplasm] + KLMA_70436_misf_G5 [endoplasmic reticulum] → 8 Ubiquitin [cytoplasm] + KLMA 70436 misf G6 [cytoplasm] | several | - | - | -
KLMA 70436 mature LDSV Arf1p Sec3p Sec5p Sec6p Sec8p Sec10p Sec15p Exo70p Exo84p Sec4p Chc1p Clc1p | H2O [cytoplasm] + GTP [cytoplasm] + KLMA 70436 mature[Golgi] [Golgi] → H+ [cytoplasm] + phosphate [cytoplasm] + GDP [cytoplasm] + KLMA_70436_folding [cell envelope] | several | - | - | -
r_1393_1_complex_formation | KLMA_70436_folding [cell envelope] → r 1393 1 complex [cytoplasm] | several | - | - | -
r_1427_1_fwd_complex_formation | KLMA_70436_folding [cell envelope] → r 1427 1 fwd complex [cytoplasm] | several | - | - | -
r_1427_1_rvs_complex_formation | KLMA_70436_folding [cell envelope] → r 1427 1 rvs complex [cytoplasm] | several | - | - | -
r_1443_1_fwd_complex_formation | KLMA_70436_folding [cell envelope] → r 1443 1 fwd complex [cytoplasm] | several | - | - | -
r_1443_1_rvs_complex_formation | KLMA_70436_folding [cell envelope] → r 1443 1 rvs complex [cytoplasm] | several | - | - | -
Importing KLMA_70443 into m | KLMA 70443 peptide [cytoplasm] → KLMA 70443 peptide [mitochondrion] | several | - | - | -
export KLMA_70443 subunit from m | KLMA 70443 subunit [mitochondrion] → KLMA 70443 subunit [cytoplasm] | several | - | - | -
Importing KLMA_70444 into m | KLMA 70444 peptide [cytoplasm] → KLMA 70444 peptide [mitochondrion] | several | - | - | -
export KLMA_70444 subunit from m | KLMA 70444 subunit [mitochondrion] → KLMA 70444 subunit [cytoplasm] | several | - | - | -
Importing KLMA_70448 into n | KLMA 70448 peptide [cytoplasm] → KLMA 70448 peptide [nucleus] | several | - | - | -
export KLMA_70448 subunit from n | KLMA 70448 subunit [nucleus] → KLMA 70448 subunit [cytoplasm] | several | - | - | -
KLMA_70455_Post_translation_PSTA_sec_BIP_NEFS_complex | 7 ATP [cytoplasm] + 7 H2O [cytoplasm] + KLMA 70455 translocate 3 [cytoplasm] → 7 H+ [cytoplasm] + 7 ADP [cytoplasm] + 7 phosphate [cytoplasm] + KLMA_70455 [endoplasmic reticulum] | several | - | - | -
KLMA_70455_Survaliancecplx formation of misfoled protein_Yos9p_Hrd1p_Hrd3p | 8 Ubiquitin for Transfer [cytoplasm] + KLMA_70455_misf_G5 [endoplasmic reticulum] → 8 Ubiquitin [cytoplasm] + KLMA 70455 misf G6 [cytoplasm] | several | - | - | -
KLMA 70455 mature LDSV Arf1p Sec3p Sec5p Sec6p Sec8p Sec10p Sec15p Exo70p Exo84p Sec4p Chc1p Clc1p | H2O [cytoplasm] + GTP [cytoplasm] + KLMA 70455 mature[Golgi] [Golgi] → H+ [cytoplasm] + phosphate [cytoplasm] + GDP [cytoplasm] + KLMA_70455_folding [cell envelope] | several | - | - | -
r_1554_3_fwd_complex_formation | KLMA_70455_folding [cell envelope] → r 1554 3 fwd complex [cytoplasm] | several | - | - | -
r_1554_3_rvs_complex_formation | KLMA_70455_folding [cell envelope] → r 1554 3 rvs complex [cytoplasm] | several | - | - | -
r_1563_3_fwd_complex_formation | KLMA_70455_folding [cell envelope] → r 1563 3 fwd complex [cytoplasm] | several | - | - | -
r_1563_3_rvs_complex_formation | KLMA_70455_folding [cell envelope] → r 1563 3 rvs complex [cytoplasm] | several | - | - | -
KLMA_70456 Signal peptidase | H2O [cytoplasm] + KLMA 70456 translocate 3 [cytoplasm] → KLMA_70456 [endoplasmic reticulum] + KLMA_70456_sp [endoplasmic reticulum] | several | - | - | -
KLMA_70456_ERNG_NG_OSTC_complex ER N-glycosylation | 5 Glucose(3)Mannose(9)GlucoseNAc(2)-PP-dolichol [endoplasmic reticulum] + KLMA_70456 [endoplasmic reticulum] → 5 dolichyl phosphate[endoplasmic reticulum] + KLMA_70456_G3M9 [endoplasmic reticulum] | several | - | - | -
KLMA_70456_export sp to cytosol | KLMA_70456_sp [endoplasmic reticulum] → KLMA 70456 sp [cytoplasm] | several | - | - | -
KLMA_70456_M9_Survaliancecplx formation of misfoled protein_Yos9p_Hrd1p_Hrd3p | 8 Ubiquitin for Transfer [cytoplasm] + KLMA_70456_M9_misf_G5 [endoplasmic reticulum] → 8 Ubiquitin [cytoplasm] + KLMA 70456 M9 misf G6 [cytoplasm] | several | - | - | -
KLMA 70456 M9 ERAD sec Dsk2p Rad23p Png1p Uba1p complex | KLMA 70456 M9 misf G6 [cytoplasm] → 10 N-acetyl-alpha-D-glucosamine 1-phosphate [cytoplasm] + 35 D-mannose [endoplasmic reticulum] + KLMA 70456 misfolding [cytoplasm] | several | - | - | -
KLMA 70456 M8 GNG G4 mature LDSV Arf1p Sec3p Sec5p Sec6p Sec8p Sec10p Sec15p Exo70p Exo84p Sec4p Chc1p Clc1p | H2O [cytoplasm] + GTP [cytoplasm] + KLMA 70456 M8 GNG G4 mature[Golgi] [Golgi] → H+ [cytoplasm] + phosphate [cytoplasm] + GDP [cytoplasm] + KLMA_70456_folding [cell envelope] | several | - | - | -
r_1176_4_fwd_complex_formation | KLMA_70456_folding [cell envelope] → r 1176 4 fwd complex [cytoplasm] | several | - | - | -
r_1176_4_rvs_complex_formation | KLMA_70456_folding [cell envelope] → r 1176 4 rvs complex [cytoplasm] | several | - | - | -
KLMA_70459 Signal peptidase | H2O [cytoplasm] + KLMA 70459 translocate 3 [cytoplasm] → KLMA_70459 [endoplasmic reticulum] + KLMA_70459_sp [endoplasmic reticulum] | several | - | - | -
KLMA_70459_export sp to cytosol | KLMA_70459_sp [endoplasmic reticulum] → KLMA 70459 sp [cytoplasm] | several | - | - | -
KLMA_70459_Survaliancecplx formation of misfoled protein_Yos9p_Hrd1p_Hrd3p | 8 Ubiquitin for Transfer [cytoplasm] + KLMA_70459_misf_G5 [endoplasmic reticulum] → 8 Ubiquitin [cytoplasm] + KLMA 70459 misf G6 [cytoplasm] | several | - | - | -
KLMA 70459 mature LDSV Arf1p Sec3p Sec5p Sec6p Sec8p Sec10p Sec15p Exo70p Exo84p Sec4p Chc1p Clc1p | H2O [cytoplasm] + GTP [cytoplasm] + KLMA 70459 mature[Golgi] [Golgi] → H+ [cytoplasm] + phosphate [cytoplasm] + GDP [cytoplasm] + KLMA_70459_folding [cell envelope] | several | - | - | -
r_1389_5_fwd_complex_formation | KLMA_70459_folding [cell envelope] → r 1389 5 fwd complex [cytoplasm] | several | - | - | -
r_1389_5_rvs_complex_formation | KLMA_70459_folding [cell envelope] → r 1389 5 rvs complex [cytoplasm] | several | - | - | -
r_1703_4_complex_formation | KLMA_70459_folding [cell envelope] → r 1703 4 complex [cytoplasm] | several | - | - | -
KLMA_70462_Post_translation_PSTA_sec_BIP_NEFS_complex | 13 ATP [cytoplasm] + 13 H2O [cytoplasm] + KLMA 70462 translocate 3 [cytoplasm] → 13 H+ [cytoplasm] + 13 ADP [cytoplasm] + 13 phosphate [cytoplasm] + KLMA_70462 [endoplasmic reticulum] | several | - | - | -
KLMA_70462_Survaliancecplx formation of misfoled protein_Yos9p_Hrd1p_Hrd3p | 8 Ubiquitin for Transfer [cytoplasm] + KLMA_70462_misf_G5 [endoplasmic reticulum] → 8 Ubiquitin [cytoplasm] + KLMA 70462 misf G6 [cytoplasm] | several | - | - | -
KLMA 70462 mature LDSV Arf1p Sec3p Sec5p Sec6p Sec8p Sec10p Sec15p Exo70p Exo84p Sec4p Chc1p Clc1p | H2O [cytoplasm] + GTP [cytoplasm] + KLMA 70462 mature[Golgi] [Golgi] → H+ [cytoplasm] + phosphate [cytoplasm] + GDP [cytoplasm] + KLMA_70462_folding [cell envelope] | several | - | - | -
r_1320_4_complex_formation | KLMA_70462_folding [cell envelope] → r 1320 4 complex [cytoplasm] | several | - | - | -
r_1329_4_complex_formation | KLMA_70462_folding [cell envelope] → r 1329 4 complex [cytoplasm] | several | - | - | -
r_1351_4_complex_formation | KLMA_70462_folding [cell envelope] → r 1351 4 complex [cytoplasm] | several | - | - | -
r_1386_4_complex_formation | KLMA_70462_folding [cell envelope] → r 1386 4 complex [cytoplasm] | several | - | - | -
r_1387_4_complex_formation | KLMA_70462_folding [cell envelope] → r 1387 4 complex [cytoplasm] | several | - | - | -
KLMA_80005 Signal peptidase | H2O [cytoplasm] + KLMA 80005 translocate 3 [cytoplasm] → KLMA_80005 [endoplasmic reticulum] + KLMA_80005_sp [endoplasmic reticulum] | several | - | - | -
KLMA_80005_ERNG_NG_OSTC_complex ER N-glycosylation | Glucose(3)Mannose(9)GlucoseNAc(2)-PP-dolichol [endoplasmic reticulum] + KLMA_80005 [endoplasmic reticulum] → dolichyl phosphate[endoplasmic reticulum] + KLMA_80005_G3M9 [endoplasmic reticulum] | several | - | - | -
KLMA_80005_export sp to cytosol | KLMA_80005_sp [endoplasmic reticulum] → KLMA 80005 sp [cytoplasm] | several | - | - | -
KLMA_80005_M9_Survaliancecplx formation of misfoled protein_Yos9p_Hrd1p_Hrd3p | 8 Ubiquitin for Transfer [cytoplasm] + KLMA_80005_M9_misf_G5 [endoplasmic reticulum] → 8 Ubiquitin [cytoplasm] + KLMA 80005 M9 misf G6 [cytoplasm] | several | - | - | -
KLMA 80005 M9 ERAD sec Dsk2p Rad23p Png1p Uba1p complex | KLMA 80005 M9 misf G6 [cytoplasm] → 2 N-acetyl-alpha-D-glucosamine 1-phosphate [cytoplasm] + 7 D-mannose [endoplasmic reticulum] + KLMA 80005 misfolding [cytoplasm] | several | - | - | -
KLMA 80005 M8 GNG G4 mature LDSV Arf1p Sec3p Sec5p Sec6p Sec8p Sec10p Sec15p Exo70p Exo84p Sec4p Chc1p Clc1p | H2O [cytoplasm] + GTP [cytoplasm] + KLMA 80005 M8 GNG G4 mature[Golgi] [Golgi] → H+ [cytoplasm] + phosphate [cytoplasm] + GDP [cytoplasm] + KLMA_80005_folding [cell envelope] | several | - | - | -
r_1321_17_fwd_complex_formation | KLMA_80005_folding [cell envelope] → r 1321 17 fwd complex [cytoplasm] | several | - | - | -
r_1321_17_rvs_complex_formation | KLMA_80005_folding [cell envelope] → r 1321 17 rvs complex [cytoplasm] | several | - | - | -
r_1323_17_fwd_complex_formation | KLMA_80005_folding [cell envelope] → r 1323 17 fwd complex [cytoplasm] | several | - | - | -
r_1323_17_rvs_complex_formation | KLMA_80005_folding [cell envelope] → r 1323 17 rvs complex [cytoplasm] | several | - | - | -
r_1324_17_fwd_complex_formation | KLMA_80005_folding [cell envelope] → r 1324 17 fwd complex [cytoplasm] | several | - | - | -
r_1324_17_rvs_complex_formation | KLMA_80005_folding [cell envelope] → r 1324 17 rvs complex [cytoplasm] | several | - | - | -
r_1331_17_fwd_complex_formation | KLMA_80005_folding [cell envelope] → r 1331 17 fwd complex [cytoplasm] | several | - | - | -
r_1331_17_rvs_complex_formation | KLMA_80005_folding [cell envelope] → r 1331 17 rvs complex [cytoplasm] | several | - | - | -
r_1334_17_fwd_complex_formation | KLMA_80005_folding [cell envelope] → r 1334 17 fwd complex [cytoplasm] | several | - | - | -
r_1334_17_rvs_complex_formation | KLMA_80005_folding [cell envelope] → r 1334 17 rvs complex [cytoplasm] | several | - | - | -
r_1335_17_fwd_complex_formation | KLMA_80005_folding [cell envelope] → r 1335 17 fwd complex [cytoplasm] | several | - | - | -
r_1335_17_rvs_complex_formation | KLMA_80005_folding [cell envelope] → r 1335 17 rvs complex [cytoplasm] | several | - | - | -
r_1336_17_fwd_complex_formation | KLMA_80005_folding [cell envelope] → r 1336 17 fwd complex [cytoplasm] | several | - | - | -
r_1336_17_rvs_complex_formation | KLMA_80005_folding [cell envelope] → r 1336 17 rvs complex [cytoplasm] | several | - | - | -
r_1337_17_fwd_complex_formation | KLMA_80005_folding [cell envelope] → r 1337 17 fwd complex [cytoplasm] | several | - | - | -
r_1337_17_rvs_complex_formation | KLMA_80005_folding [cell envelope] → r 1337 17 rvs complex [cytoplasm] | several | - | - | -
r_1338_17_fwd_complex_formation | KLMA_80005_folding [cell envelope] → r 1338 17 fwd complex [cytoplasm] | several | - | - | -
r_1338_17_rvs_complex_formation | KLMA_80005_folding [cell envelope] → r 1338 17 rvs complex [cytoplasm] | several | - | - | -
r_1339_17_fwd_complex_formation | KLMA_80005_folding [cell envelope] → r 1339 17 fwd complex [cytoplasm] | several | - | - | -
r_1339_17_rvs_complex_formation | KLMA_80005_folding [cell envelope] → r 1339 17 rvs complex [cytoplasm] | several | - | - | -
r_1343_17_fwd_complex_formation | KLMA_80005_folding [cell envelope] → r 1343 17 fwd complex [cytoplasm] | several | - | - | -
r_1343_17_rvs_complex_formation | KLMA_80005_folding [cell envelope] → r 1343 17 rvs complex [cytoplasm] | several | - | - | -
r_1344_17_fwd_complex_formation | KLMA_80005_folding [cell envelope] → r 1344 17 fwd complex [cytoplasm] | several | - | - | -
r_1344_17_rvs_complex_formation | KLMA_80005_folding [cell envelope] → r 1344 17 rvs complex [cytoplasm] | several | - | - | -
r_1350_17_fwd_complex_formation | KLMA_80005_folding [cell envelope] → r 1350 17 fwd complex [cytoplasm] | several | - | - | -
r_1350_17_rvs_complex_formation | KLMA_80005_folding [cell envelope] → r 1350 17 rvs complex [cytoplasm] | several | - | - | -
r_1355_17_fwd_complex_formation | KLMA_80005_folding [cell envelope] → r 1355 17 fwd complex [cytoplasm] | several | - | - | -
r_1355_17_rvs_complex_formation | KLMA_80005_folding [cell envelope] → r 1355 17 rvs complex [cytoplasm] | several | - | - | -
r_1380_15_fwd_complex_formation | KLMA_80005_folding [cell envelope] → r 1380 15 fwd complex [cytoplasm] | several | - | - | -
r_1380_15_rvs_complex_formation | KLMA_80005_folding [cell envelope] → r 1380 15 rvs complex [cytoplasm] | several | - | - | -
r_1381_15_fwd_complex_formation | KLMA_80005_folding [cell envelope] → r 1381 15 fwd complex [cytoplasm] | several | - | - | -
r_1381_15_rvs_complex_formation | KLMA_80005_folding [cell envelope] → r 1381 15 rvs complex [cytoplasm] | several | - | - | -
r_1382_18_fwd_complex_formation | KLMA_80005_folding [cell envelope] → r 1382 18 fwd complex [cytoplasm] | several | - | - | -
r_1382_18_rvs_complex_formation | KLMA_80005_folding [cell envelope] → r 1382 18 rvs complex [cytoplasm] | several | - | - | -
r_1390_17_fwd_complex_formation | KLMA_80005_folding [cell envelope] → r 1390 17 fwd complex [cytoplasm] | several | - | - | -
r_1390_17_rvs_complex_formation | KLMA_80005_folding [cell envelope] → r 1390 17 rvs complex [cytoplasm] | several | - | - | -
r_1398_17_fwd_complex_formation | KLMA_80005_folding [cell envelope] → r 1398 17 fwd complex [cytoplasm] | several | - | - | -
r_1398_17_rvs_complex_formation | KLMA_80005_folding [cell envelope] → r 1398 17 rvs complex [cytoplasm] | several | - | - | -
r_1562_17_fwd_complex_formation | KLMA_80005_folding [cell envelope] → r 1562 17 fwd complex [cytoplasm] | several | - | - | -
r_1562_17_rvs_complex_formation | KLMA_80005_folding [cell envelope] → r 1562 17 rvs complex [cytoplasm] | several | - | - | -
r_1568_17_fwd_complex_formation | KLMA_80005_folding [cell envelope] → r 1568 17 fwd complex [cytoplasm] | several | - | - | -
r_1568_17_rvs_complex_formation | KLMA_80005_folding [cell envelope] → r 1568 17 rvs complex [cytoplasm] | several | - | - | -
r_1569_17_fwd_complex_formation | KLMA_80005_folding [cell envelope] → r 1569 17 fwd complex [cytoplasm] | several | - | - | -
r_1569_17_rvs_complex_formation | KLMA_80005_folding [cell envelope] → r 1569 17 rvs complex [cytoplasm] | several | - | - | -
r_1585_17_fwd_complex_formation | KLMA_80005_folding [cell envelope] → r 1585 17 fwd complex [cytoplasm] | several | - | - | -
r_1585_17_rvs_complex_formation | KLMA_80005_folding [cell envelope] → r 1585 17 rvs complex [cytoplasm] | several | - | - | -
r_1586_17_fwd_complex_formation | KLMA_80005_folding [cell envelope] → r 1586 17 fwd complex [cytoplasm] | several | - | - | -
r_1586_17_rvs_complex_formation | KLMA_80005_folding [cell envelope] → r 1586 17 rvs complex [cytoplasm] | several | - | - | -
r_1588_17_fwd_complex_formation | KLMA_80005_folding [cell envelope] → r 1588 17 fwd complex [cytoplasm] | several | - | - | -
r_1588_17_rvs_complex_formation | KLMA_80005_folding [cell envelope] → r 1588 17 rvs complex [cytoplasm] | several | - | - | -
KLMA_80006_Post_translation_PSTA_sec_BIP_NEFS_complex | 14 ATP [cytoplasm] + 14 H2O [cytoplasm] + KLMA 80006 translocate 3 [cytoplasm] → 14 H+ [cytoplasm] + 14 ADP [cytoplasm] + 14 phosphate [cytoplasm] + KLMA_80006 [endoplasmic reticulum] | several | - | - | -
KLMA_80006_Survaliancecplx formation of misfoled protein_Yos9p_Hrd1p_Hrd3p | 8 Ubiquitin for Transfer [cytoplasm] + KLMA_80006_misf_G5 [endoplasmic reticulum] → 8 Ubiquitin [cytoplasm] + KLMA 80006 misf G6 [cytoplasm] | several | - | - | -
KLMA 80006 mature LDSV Arf1p Sec3p Sec5p Sec6p Sec8p Sec10p Sec15p Exo70p Exo84p Sec4p Chc1p Clc1p | H2O [cytoplasm] + GTP [cytoplasm] + KLMA 80006 mature[Golgi] [Golgi] → H+ [cytoplasm] + phosphate [cytoplasm] + GDP [cytoplasm] + KLMA_80006_folding [cell envelope] | several | - | - | -
r_1318_28_complex_formation | KLMA_80006_folding [cell envelope] → r 1318 28 complex [cytoplasm] | several | - | - | -
r_1319_28_fwd_complex_formation | KLMA_80006_folding [cell envelope] → r 1319 28 fwd complex [cytoplasm] | several | - | - | -
r_1319_28_rvs_complex_formation | KLMA_80006_folding [cell envelope] → r 1319 28 rvs complex [cytoplasm] | several | - | - | -
r_1327_28_complex_formation | KLMA_80006_folding [cell envelope] → r 1327 28 complex [cytoplasm] | several | - | - | -
r_1330_28_complex_formation | KLMA_80006_folding [cell envelope] → r 1330 28 complex [cytoplasm] | several | - | - | -
r_1332_23_complex_formation | KLMA_80006_folding [cell envelope] → r 1332 23 complex [cytoplasm] | several | - | - | -
r_1342_28_complex_formation | KLMA_80006_folding [cell envelope] → r 1342 28 complex [cytoplasm] | several | - | - | -
r_1345_22_complex_formation | KLMA_80006_folding [cell envelope] → r 1345 22 complex [cytoplasm] | several | - | - | -
r_1354_29_complex_formation | KLMA_80006_folding [cell envelope] → r 1354 29 complex [cytoplasm] | several | - | - | -
r_1356_27_complex_formation | KLMA_80006_folding [cell envelope] → r 1356 27 complex [cytoplasm] | several | - | - | -
r_1357_30_complex_formation | KLMA_80006_folding [cell envelope] → r 1357 30 complex [cytoplasm] | several | - | - | -
r_1361_29_complex_formation | KLMA_80006_folding [cell envelope] → r 1361 29 complex [cytoplasm] | several | - | - | -
r_1363_30_complex_formation | KLMA_80006_folding [cell envelope] → r 1363 30 complex [cytoplasm] | several | - | - | -
r_1364_28_complex_formation | KLMA_80006_folding [cell envelope] → r 1364 28 complex [cytoplasm] | several | - | - | -
r_1365_32_complex_formation | KLMA_80006_folding [cell envelope] → r 1365 32 complex [cytoplasm] | several | - | - | -
r_1367_30_complex_formation | KLMA_80006_folding [cell envelope] → r 1367 30 complex [cytoplasm] | several | - | - | -
r_1368_28_complex_formation | KLMA_80006_folding [cell envelope] → r 1368 28 complex [cytoplasm] | several | - | - | -
r_1369_29_complex_formation | KLMA_80006_folding [cell envelope] → r 1369 29 complex [cytoplasm] | several | - | - | -
r_1371_29_complex_formation | KLMA_80006_folding [cell envelope] → r 1371 29 complex [cytoplasm] | several | - | - | -
r_1373_29_complex_formation | KLMA_80006_folding [cell envelope] → r 1373 29 complex [cytoplasm] | several | - | - | -
r_1374_28_complex_formation | KLMA_80006_folding [cell envelope] → r 1374 28 complex [cytoplasm] | several | - | - | -
r_1375_29_complex_formation | KLMA_80006_folding [cell envelope] → r 1375 29 complex [cytoplasm] | several | - | - | -
r_1376_28_complex_formation | KLMA_80006_folding [cell envelope] → r 1376 28 complex [cytoplasm] | several | - | - | -
r_1377_30_complex_formation | KLMA_80006_folding [cell envelope] → r 1377 30 complex [cytoplasm] | several | - | - | -
r_1378_30_complex_formation | KLMA_80006_folding [cell envelope] → r 1378 30 complex [cytoplasm] | several | - | - | -
r_1379_29_complex_formation | KLMA_80006_folding [cell envelope] → r 1379 29 complex [cytoplasm] | several | - | - | -
r_1394_11_fwd_complex_formation | KLMA_80006_folding [cell envelope] → r 1394 11 fwd complex [cytoplasm] | several | - | - | -
r_1394_11_rvs_complex_formation | KLMA_80006_folding [cell envelope] → r 1394 11 rvs complex [cytoplasm] | several | - | - | -
r_1401_28_complex_formation | KLMA_80006_folding [cell envelope] → r 1401 28 complex [cytoplasm] | several | - | - | -
r_1402_28_complex_formation | KLMA_80006_folding [cell envelope] → r 1402 28 complex [cytoplasm] | several | - | - | -
r_1403_28_complex_formation | KLMA_80006_folding [cell envelope] → r 1403 28 complex [cytoplasm] | several | - | - | -
r_1559_28_complex_formation | KLMA_80006_folding [cell envelope] → r 1559 28 complex [cytoplasm] | several | - | - | -
r_1560_28_complex_formation | KLMA_80006_folding [cell envelope] → r 1560 28 complex [cytoplasm] | several | - | - | -
KLMA_80007_Post_translation_PSTA_sec_BIP_NEFS_complex | 14 ATP [cytoplasm] + 14 H2O [cytoplasm] + KLMA 80007 translocate 3 [cytoplasm] → 14 H+ [cytoplasm] + 14 ADP [cytoplasm] + 14 phosphate [cytoplasm] + KLMA_80007 [endoplasmic reticulum] | several | - | - | -
KLMA_80007_Survaliancecplx formation of misfoled protein_Yos9p_Hrd1p_Hrd3p | 8 Ubiquitin for Transfer [cytoplasm] + KLMA_80007_misf_G5 [endoplasmic reticulum] → 8 Ubiquitin [cytoplasm] + KLMA 80007 misf G6 [cytoplasm] | several | - | - | -
KLMA 80007 mature LDSV Arf1p Sec3p Sec5p Sec6p Sec8p Sec10p Sec15p Exo70p Exo84p Sec4p Chc1p Clc1p | H2O [cytoplasm] + GTP [cytoplasm] + KLMA 80007 mature[Golgi] [Golgi] → H+ [cytoplasm] + phosphate [cytoplasm] + GDP [cytoplasm] + KLMA_80007_folding [cell envelope] | several | - | - | -
r_1318_29_complex_formation | KLMA_80007_folding [cell envelope] → r 1318 29 complex [cytoplasm] | several | - | - | -
r_1319_29_fwd_complex_formation | KLMA_80007_folding [cell envelope] → r 1319 29 fwd complex [cytoplasm] | several | - | - | -
r_1319_29_rvs_complex_formation | KLMA_80007_folding [cell envelope] → r 1319 29 rvs complex [cytoplasm] | several | - | - | -
r_1327_29_complex_formation | KLMA_80007_folding [cell envelope] → r 1327 29 complex [cytoplasm] | several | - | - | -
r_1330_29_complex_formation | KLMA_80007_folding [cell envelope] → r 1330 29 complex [cytoplasm] | several | - | - | -
r_1332_24_complex_formation | KLMA_80007_folding [cell envelope] → r 1332 24 complex [cytoplasm] | several | - | - | -
r_1342_29_complex_formation | KLMA_80007_folding [cell envelope] → r 1342 29 complex [cytoplasm] | several | - | - | -
r_1345_23_complex_formation | KLMA_80007_folding [cell envelope] → r 1345 23 complex [cytoplasm] | several | - | - | -
r_1354_30_complex_formation | KLMA_80007_folding [cell envelope] → r 1354 30 complex [cytoplasm] | several | - | - | -
r_1356_28_complex_formation | KLMA_80007_folding [cell envelope] → r 1356 28 complex [cytoplasm] | several | - | - | -
r_1357_31_complex_formation | KLMA_80007_folding [cell envelope] → r 1357 31 complex [cytoplasm] | several | - | - | -
r_1361_30_complex_formation | KLMA_80007_folding [cell envelope] → r 1361 30 complex [cytoplasm] | several | - | - | -
r_1363_31_complex_formation | KLMA_80007_folding [cell envelope] → r 1363 31 complex [cytoplasm] | several | - | - | -
r_1364_29_complex_formation | KLMA_80007_folding [cell envelope] → r 1364 29 complex [cytoplasm] | several | - | - | -
r_1365_33_complex_formation | KLMA_80007_folding [cell envelope] → r 1365 33 complex [cytoplasm] | several | - | - | -
r_1367_31_complex_formation | KLMA_80007_folding [cell envelope] → r 1367 31 complex [cytoplasm] | several | - | - | -
r_1368_29_complex_formation | KLMA_80007_folding [cell envelope] → r 1368 29 complex [cytoplasm] | several | - | - | -
r_1369_30_complex_formation | KLMA_80007_folding [cell envelope] → r 1369 30 complex [cytoplasm] | several | - | - | -
r_1371_30_complex_formation | KLMA_80007_folding [cell envelope] → r 1371 30 complex [cytoplasm] | several | - | - | -
r_1373_30_complex_formation | KLMA_80007_folding [cell envelope] → r 1373 30 complex [cytoplasm] | several | - | - | -
r_1374_29_complex_formation | KLMA_80007_folding [cell envelope] → r 1374 29 complex [cytoplasm] | several | - | - | -
r_1375_30_complex_formation | KLMA_80007_folding [cell envelope] → r 1375 30 complex [cytoplasm] | several | - | - | -
r_1376_29_complex_formation | KLMA_80007_folding [cell envelope] → r 1376 29 complex [cytoplasm] | several | - | - | -
r_1377_31_complex_formation | KLMA_80007_folding [cell envelope] → r 1377 31 complex [cytoplasm] | several | - | - | -
r_1378_31_complex_formation | KLMA_80007_folding [cell envelope] → r 1378 31 complex [cytoplasm] | several | - | - | -
r_1379_30_complex_formation | KLMA_80007_folding [cell envelope] → r 1379 30 complex [cytoplasm] | several | - | - | -
r_1394_12_fwd_complex_formation | KLMA_80007_folding [cell envelope] → r 1394 12 fwd complex [cytoplasm] | several | - | - | -
r_1394_12_rvs_complex_formation | KLMA_80007_folding [cell envelope] → r 1394 12 rvs complex [cytoplasm] | several | - | - | -
r_1401_29_complex_formation | KLMA_80007_folding [cell envelope] → r 1401 29 complex [cytoplasm] | several | - | - | -
r_1402_29_complex_formation | KLMA_80007_folding [cell envelope] → r 1402 29 complex [cytoplasm] | several | - | - | -
r_1403_29_complex_formation | KLMA_80007_folding [cell envelope] → r 1403 29 complex [cytoplasm] | several | - | - | -
r_1559_29_complex_formation | KLMA_80007_folding [cell envelope] → r 1559 29 complex [cytoplasm] | several | - | - | -
r_1560_29_complex_formation | KLMA_80007_folding [cell envelope] → r 1560 29 complex [cytoplasm] | several | - | - | -
KLMA_80015 Signal peptidase | H2O [cytoplasm] + KLMA 80015 translocate 3 [cytoplasm] → KLMA_80015 [endoplasmic reticulum] + KLMA_80015_sp [endoplasmic reticulum] | several | - | - | -
KLMA_80015_ERNG_NG_OSTC_complex ER N-glycosylation | 3 Glucose(3)Mannose(9)GlucoseNAc(2)-PP-dolichol [endoplasmic reticulum] + KLMA_80015 [endoplasmic reticulum] → 3 dolichyl phosphate[endoplasmic reticulum] + KLMA_80015_G3M9 [endoplasmic reticulum] | several | - | - | -
KLMA_80015_export sp to cytosol | KLMA_80015_sp [endoplasmic reticulum] → KLMA 80015 sp [cytoplasm] | several | - | - | -
KLMA_80015_M9_Survaliancecplx formation of misfoled protein_Yos9p_Hrd1p_Hrd3p | 8 Ubiquitin for Transfer [cytoplasm] + KLMA_80015_M9_misf_G5 [endoplasmic reticulum] → 8 Ubiquitin [cytoplasm] + KLMA 80015 M9 misf G6 [cytoplasm] | several | - | - | -
KLMA 80015 M9 ERAD sec Dsk2p Rad23p Png1p Uba1p complex | KLMA 80015 M9 misf G6 [cytoplasm] → 6 N-acetyl-alpha-D-glucosamine 1-phosphate [cytoplasm] + 21 D-mannose [endoplasmic reticulum] + KLMA 80015 misfolding [cytoplasm] | several | - | - | -
KLMA 80015 M8 GNG G4 mature LDSV Arf1p Sec3p Sec5p Sec6p Sec8p Sec10p Sec15p Exo70p Exo84p Sec4p Chc1p Clc1p | H2O [cytoplasm] + GTP [cytoplasm] + KLMA 80015 M8 GNG G4 mature[Golgi] [Golgi] → H+ [cytoplasm] + phosphate [cytoplasm] + GDP [cytoplasm] + KLMA_80015_folding [cell envelope] | several | - | - | -
r_1394_9_fwd_complex_formation | KLMA_80015_folding [cell envelope] → r 1394 9 fwd complex [cytoplasm] | several | - | - | -
r_1394_9_rvs_complex_formation | KLMA_80015_folding [cell envelope] → r 1394 9 rvs complex [cytoplasm] | several | - | - | -
r_1396_5_complex_formation | KLMA_80015_folding [cell envelope] → r 1396 5 complex [cytoplasm] | several | - | - | -
r_1404_5_complex_formation | KLMA_80015_folding [cell envelope] → r 1404 5 complex [cytoplasm] | several | - | - | -
KLMA_80021_Post_translation_PSTA_sec_BIP_NEFS_complex | 20 ATP [cytoplasm] + 20 H2O [cytoplasm] + KLMA 80021 translocate 3 [cytoplasm] → 20 H+ [cytoplasm] + 20 ADP [cytoplasm] + 20 phosphate [cytoplasm] + KLMA_80021 [endoplasmic reticulum] | several | - | - | -
KLMA_80021_Survaliancecplx formation of misfoled protein_Yos9p_Hrd1p_Hrd3p | 8 Ubiquitin for Transfer [cytoplasm] + KLMA_80021_misf_G5 [endoplasmic reticulum] → 8 Ubiquitin [cytoplasm] + KLMA 80021 misf G6 [cytoplasm] | several | - | - | -
KLMA 80021 mature LDSV Arf1p Sec3p Sec5p Sec6p Sec8p Sec10p Sec15p Exo70p Exo84p Sec4p Chc1p Clc1p | H2O [cytoplasm] + GTP [cytoplasm] + KLMA 80021 mature[Golgi] [Golgi] → H+ [cytoplasm] + phosphate [cytoplasm] + GDP [cytoplasm] + KLMA_80021_folding [cell envelope] | several | - | - | -
r_1218_2_complex_formation | KLMA_80021_folding [cell envelope] → r 1218 2 complex [cytoplasm] | several | - | - | -
r_1241_3_complex_formation | KLMA_80021_folding [cell envelope] → r 1241 3 complex [cytoplasm] | several | - | - | -
r_1243_4_complex_formation | KLMA_80021_folding [cell envelope] → r 1243 4 complex [cytoplasm] | several | - | - | -
r_1256_5_complex_formation | KLMA_80021_folding [cell envelope] → r 1256 5 complex [cytoplasm] | several | - | - | -
r_1296_2_complex_formation | KLMA_80021_folding [cell envelope] → r 1296 2 complex [cytoplasm] | several | - | - | -
r_1297_4_complex_formation | KLMA_80021_folding [cell envelope] → r 1297 4 complex [cytoplasm] | several | - | - | -
Importing KLMA_80028 into m | KLMA 80028 peptide [cytoplasm] → KLMA 80028 peptide [mitochondrion] | several | - | - | -
export KLMA_80028 subunit from m | KLMA 80028 subunit [mitochondrion] → KLMA 80028 subunit [cytoplasm] | several | - | - | -
KLMA_80037 Signal peptidase | H2O [cytoplasm] + KLMA 80037 translocate 3 [cytoplasm] → KLMA_80037 [endoplasmic reticulum] + KLMA_80037_sp [endoplasmic reticulum] | several | - | - | -
KLMA_80037_OG_EROG_Pmt2p_Pmt5p_Pmt1p_Pmt6p_Pmt4p_Pmt3p_complex ER O-glycosylation | 2 dolichyl D-mannosyl phosphate [endoplasmic reticulum] + KLMA_80037 [endoplasmic reticulum] → 2 dolichyl phosphate[endoplasmic reticulum] + KLMA_80037_OG_M1 [endoplasmic reticulum] | several | - | - | -
KLMA_80037_OG_M1_ERNG_NG_OSTC_complex ER N-glycosylation | 5 Glucose(3)Mannose(9)GlucoseNAc(2)-PP-dolichol [endoplasmic reticulum] + KLMA_80037_OG_M1 [endoplasmic reticulum] → 5 dolichyl phosphate[endoplasmic reticulum] + KLMA_80037_OG_M1_G3M9 [endoplasmic reticulum] | several | - | - | -
KLMA_80037_export sp to cytosol | KLMA_80037_sp [endoplasmic reticulum] → KLMA 80037 sp [cytoplasm] | several | - | - | -
KLMA 80037 OG M1 M9 ERADM sec Sbh1p Sss1p Ssh1p Cdc48p Ubx2p Ufd1p Npl4p complex | 8 Ubiquitin for Transfer [cytoplasm] + KLMA_80037_OG_M1_M9_misf_G5 [endoplasmic reticulum] → 8 Ubiquitin [cytoplasm] + KLMA 80037 OG M1 M9 misf G6 [cytoplasm] | several | - | - | -
KLMA 80037 OG M1 M9 ERAD sec Dsk2p Rad23p Png1p Uba1p complex | KLMA 80037 OG M1 M9 misf G6 [cytoplasm] → 10 N-acetyl-alpha-D-glucosamine 1-phosphate [cytoplasm] + 37 D-mannose [endoplasmic reticulum] + KLMA 80037 misfolding [cytoplasm] | several | - | - | -
KLMA 80037 OG M1 M8 GNG G4 GOG G2 mature GLER COPI formation Arf1p Gea1p Gea2p Rer1p Erd2p Cop1p Sec26p Sec27p Sec21p Ret2p Sec28p Ret3p | 2 H2O [cytoplasm] + 2 GTP [cytoplasm] + KLMA 80037 OG M1 M8 GNG G4 GOG G2 mature[Golgi] [Golgi] → 2 H+ [cytoplasm] + 2 phosphate [cytoplasm] + 2 GDP [cytoplasm] + KLMA 80037 OG M1 M8 GNG G4 GOG G2 mature COPI G1 [cytoplasm] | several | - | - | -
KLMA 80037 OG M1 M8 GNG G4 GOG G2 mature GLER COPI uncoating and fission Rer1p Ret2p Cop1p Sec27p Sec21p Bet1p | KLMA 80037 OG M1 M8 GNG G4 GOG G2 mature COPI G1 [cytoplasm] → KLMA_80037_mature [endoplasmic reticulum] | several | - | - | -
KLMA_80037_OG_M1_M8_GNG_G4_GOG_G2_mature_GLER3_final demand | KLMA_80037_mature [endoplasmic reticulum] → KLMA_80037_folding [endoplasmic reticulum membrane] | several | - | - | -